One subsystem of AGORA2 Staphylococcus epidermidis NIHLM001, a genome-scale metabolic model of Staphylococcus epidermidis NIHLM001, version 2.01: 11 reactions and 7 genes.

reaction | equation | compartment | EC | gene rule | PMID
Cobinamide adenyltransferase | ATP + Cobinamide + H+ <-> Adenosyl cobinamide + triphosphate(5-) | cytosol | 2.5.1.17 | - | -
Adenosyl cobinamide kinase | Adenosyl cobinamide + ATP -> Adenosyl cobinamide phosphate + ADP + H+ | cytosol | 2.7.1.156 | WP_002489308.1 or HMPREF9975_RS02810 | -
Adenosyl cobinamide phosphate guanyltransferase | Adenosyl cobinamide phosphate + GTP + H+ -> Adenosine-GDP-cobinamide + Diphosphate | cytosol | 2.7.1.156 | - | -
Adenosylcobalamin 5-phosphate synthase | Adenosine-GDP-cobinamide + N1-(alpha-D-ribosyl)-5,6-dimethylbenzimidazole -> Adenosylcobalamin + GMP + H+ | cytosol | 3.1.3.73 | - | -
Adenosyl cobinamide kinase (GTP) | Adenosyl cobinamide + GTP -> Adenosyl cobinamide phosphate + GDP + H+ | cytosol | 2.7.1.156 | WP_002489308.1 or HMPREF9975_RS02810 | -
Oxygen Independent coproporphyrinogen-III oxidase | 2 S-Adenosyl-L-methionine + Coproporphyrinogen III -> 2 CO2 + 2 5-Deoxyadenosine + 2 L-methionine + Protoporphyrinogen IX | cytosol | 1.3.99.22 | - | -
alpha-ribazole 5-phosphate phosphatase | N1-(5-Phospho-alpha-D-ribosyl)-5,6-dimethylbenzimidazole + H2O -> phosphate + N1-(alpha-D-ribosyl)-5,6-dimethylbenzimidazole | cytosol | 3.1.3.- | - | -
S adenosyl L methionine uroporphyrinogen III C methyltransferase | S-Adenosyl-L-methionine + Uroporphyrinogen III <-> S-Adenosyl-L-homocysteine + H+ + Precorrin 1 | cytosol | - | HMPREF9975_RS07325 or HMPREF9975_RS09235 | -
S adenosyl L methionine precorrin 1 C methyltransferase | S-Adenosyl-L-methionine + Precorrin 1 <-> S-Adenosyl-L-homocysteine + dihydrosirohydrochlorin | cytosol | - | HMPREF9975_RS09235 or HMPREF9975_RS07325 | -
sirohydrochlorin dehydrogenase (NAD) | dihydrosirohydrochlorin + NAD+ -> H+ + NADH + sirohydrochlorin | cytosol | 1.3.1.76, 2.1.1.107 | 979219.3.1002_2.peg or 979219.3.594_1.peg or 979219.3.595_2.peg | -
sirohydrochlorin ferrochelatase | Fe2+ + sirohydrochlorin -> 3 H+ + Siroheme | cytosol | 2.1.1.107, 1.3.1.76, 4.99.1.4 | - | -

Subsystem: Vitamin B12 metabolism